BiGGr 562_28398: Tyrosine, Tryptophan, and Phenylalanine Metabolism
Organism: Escherichia coli (genome 562.28398)
24 reactions and 24 genes.
The model file names no subsystems; reactions are grouped by the subsystem or pathway that their identifiers have in BiGG, VMH, KEGG or MetaCyc, so a group may be only a fragment of its pathway.

1. 3-deoxy-D-arabino-heptulosonate 7-phosphate synthetase, EC 2.5.1.54
   D-erythrose 4-phosphate(2-) + H2O + phosphonatoenolpyruvate → 7-phospho-2-dehydro-3-deoxy-D-arabino-heptonate + phosphate  (cytosol)
   Genes: DIFPJHKF_02609 or DIFPJHKF_00753 or DIFPJHKF_01709

2. 3-dehydroquinate synthase, EC 4.2.3.4
   7-phospho-2-dehydro-3-deoxy-D-arabino-heptonate → 3-dehydroquinate + phosphate  (cytosol)
   Genes: DIFPJHKF_03383

3. 3-dehydroquinate dehydratase, irreversible, EC 4.2.1.10
   3-dehydroquinate → 3-dehydroshikimate + H2O  (cytosol)
   Genes: DIFPJHKF_01697

4. shikimate dehydrogenase, EC 1.1.1.25, 1.1.1.282
   3-dehydroshikimate + hydron + NADPH(4-) ⇌ NADP(3-) + shikimate  (cytosol)
   Genes: DIFPJHKF_03275 or DIFPJHKF_01696

5. Quinate dehydrogenase (NADP)
   NADP(3-) + (-)-quinic acid → 3-dehydroquinate + 2 hydron + NADPH(4-)  (cytosol)
   Genes: DIFPJHKF_01696

6. indole-3-glycerol-phosphate synthase, EC 4.1.1.48
   1-(2-carboxylatophenylamino)-1-deoxy-D-ribulose 5-phosphate(3-) + hydron → (1S,2R)-1-C-(indol-3-yl)glycerol 3-phosphate(2-) + CO2 + H2O  (cytosol)
   Genes: DIFPJHKF_01261

7. tryptophan synthase (indoleglycerol phosphate), EC 4.1.2.8, 4.2.1.20
   (1S,2R)-1-C-(indol-3-yl)glycerol 3-phosphate(2-) → glyceraldehyde 3-phosphate(2-) + 3H-indole  (cytosol)
   Genes: DIFPJHKF_01259 and DIFPJHKF_01260

8. Tryptophanase (L-tryptophan), EC 4.1.99.1
   H2O + L-tryptophan zwitterion ⇌ 3H-indole + ammonium + pyruvate  (cytosol)
   Genes: DIFPJHKF_03710

9. tryptophan synthase (indole), EC 4.2.1.122, 4.2.1.20
   3H-indole + L-serine → H2O + L-tryptophan zwitterion  (cytosol)
   Genes: DIFPJHKF_01259 and DIFPJHKF_01260

10. tryptophan synthase (indoleglycerol phosphate), EC 4.2.1.20
   (1S,2R)-1-C-(indol-3-yl)glycerol 3-phosphate(2-) + L-serine → glyceraldehyde 3-phosphate(2-) + H2O + L-tryptophan zwitterion  (cytosol)
   Genes: DIFPJHKF_01259 and DIFPJHKF_01260

11. prephenate dehydratase, EC 4.2.1.51, 4.2.1.91
   hydron + prephenate(2-) → CO2 + H2O + keto-phenylpyruvate  (cytosol)
   Genes: DIFPJHKF_02607

12. phenylalanine transaminase, EC 2.6.1.1, 2.6.1.5, 2.6.1.57
   2-oxoglutarate(2-) + L-phenylalanine zwitterion ⇌ L-glutamate(1-) + keto-phenylpyruvate  (cytosol)
   Genes: DIFPJHKF_04056 or DIFPJHKF_00927 or DIFPJHKF_03770

13. tyrosine transaminase, EC 2.6.1.1, 2.6.1.5, 2.6.1.57
   2-oxoglutarate(2-) + L-tyrosine ⇌ 3-(4-hydroxyphenyl)pyruvate + L-glutamate(1-)  (cytosol)
   Genes: DIFPJHKF_04056 or DIFPJHKF_00927 or DIFPJHKF_03770

14. shikimate kinase, EC 2.7.1.71
   ATP(4-) + shikimate → ADP(3-) + hydron + 3-phosphonatoshikimate(3-)  (cytosol)
   Genes: DIFPJHKF_03384 or DIFPJHKF_00388

15. 3-phosphoshikimate 1-carboxyvinyltransferase, EC 2.5.1.19
   phosphonatoenolpyruvate + 3-phosphonatoshikimate(3-) ⇌ 5-O-(1-carboxylatovinyl)-3-phosphonatoshikimate + phosphate  (cytosol)
   Genes: DIFPJHKF_00907

16. chorismate synthase, EC 4.2.3.5
   5-O-(1-carboxylatovinyl)-3-phosphonatoshikimate → chorismate(2-) + phosphate  (cytosol)
   Genes: DIFPJHKF_02335

17. anthranilate synthase, EC 4.1.3.27
   chorismate(2-) + L-glutamine → anthranilate + L-glutamate(1-) + hydron + pyruvate  (cytosol)
   Genes: DIFPJHKF_01262 and DIFPJHKF_01263

18. anthranilate phosphoribosyltransferase, EC 2.4.2.18
   anthranilate + 5-O-phosphonato-alpha-D-ribofuranosyl diphosphate(5-) → diphosphate(3-) + N-(5-phosphonato-beta-D-ribosyl)anthranilate  (cytosol)
   Genes: DIFPJHKF_01262

19. phosphoribosylanthranilate isomerase (irreversible), EC 5.3.1.24
   N-(5-phosphonato-beta-D-ribosyl)anthranilate → 1-(2-carboxylatophenylamino)-1-deoxy-D-ribulose 5-phosphate(3-)  (cytosol)
   Genes: DIFPJHKF_01261

20. acetyl-CoA:anthranilate acetyltransferase
   acetyl-CoA(4-) + anthranilate → N-acetylanthranilate + coenzyme A(4-)  (cytosol)
   Genes: DIFPJHKF_01464

21. chorismate mutase, EC 5.4.99.5
   chorismate(2-) → prephenate(2-)  (cytosol)
   Genes: DIFPJHKF_02607 or DIFPJHKF_02608

22. prephenate dehydrogenase, EC 1.3.1.12
   NAD(1-) + prephenate(2-) → 3-(4-hydroxyphenyl)pyruvate + CO2 + NADH(2-)  (cytosol)
   Genes: DIFPJHKF_02608

23. phospho-L-tyrosine phosphatase (periplasmic)
   H2O + O(4)-phosphonatotyrosine(2-) → phosphate + L-tyrosine  (periplasm)
   Genes: DIFPJHKF_04058

24. Quinate dehydrogenase, EC 1.1.1.24, 1.1.1.282
   NAD(1-) + (-)-quinic acid → 3-dehydroquinate + 2 hydron + NADH(2-)  (cytosol)
   Genes: DIFPJHKF_01696